Cardiolipin Biosynthesis CL(10:0/13:0/a-13:0/a-21:0) (PW178877)

Organism: Homo sapiens
Category: Metabolic

Description:
Cardiolipin (CL) is an important component of the inner mitochondrial membrane where it constitutes about 20% of the total lipid composition. It is essential for the optimal function of numerous enzymes that are involved in mitochondrial energy metabolism (Wikipedia). Cardiolipin biosynthesis occurs mainly in the mitochondria, but there also exists an alternative synthesis route for CDP-diacylglycerol that takes place in the endoplasmic reticulum. This second route may supplement this pathway. All membrane-localized enzymes are coloured dark green in the image. First, dihydroxyacetone phosphate (or glycerone phosphate) from glycolysis is used by the cytosolic enzyme glycerol-3-phosphate dehydrogenase [NAD(+)] to synthesize sn-glycerol 3-phosphate. Second, the mitochondrial outer membrane enzyme glycerol-3-phosphate acyltransferase esterifies an acyl-group to the sn-1 position of sn-glycerol 3-phosphate to form 1-acyl-sn-glycerol 3-phosphate (lysophosphatidic acid or LPA). Third, the enzyme 1-acyl-sn-glycerol-3-phosphate acyltransferase converts LPA into phosphatidic acid (PA or 1,2-diacyl-sn-glycerol 3-phosphate) by esterifying an acyl-group to the sn-2 position of the glycerol backbone. PA is then transferred to the inner mitochondrial membrane to continue cardiolipin synthesis. Fourth, magnesium-dependent phosphatidate cytidylyltransferase catalyzes the conversion of PA into CDP-diacylglycerol. Fifth, CDP-diacylglycerol--glycerol-3-phosphate 3-phosphatidyltransferase synthesizes phosphatidylglycerophosphate (PGP). Sixth, phosphatidylglycerophosphatase and protein-tyrosine phosphatase dephosphorylates PGP to form phosphatidylglycerol (PG). Last, cardiolipin synthase catalyzes the synthesis of cardiolipin by transferring a phosphatidyl group from a second CDP-diacylglycerol to PG. It requires a divalent metal cation cofactor.

Proteins:
Glycerol-3-phosphate dehydrogenase [NAD(+)], cytoplasmic (GPD1, P21695); 1-Acyl-sn-glycerol-3-phosphate acyltransferase epsilon (AGPAT5, Q9NUQ2); Phosphatidate cytidylyltransferase 2 (CDS2, O95674); CDP-diacylglycerol--glycerol-3-phosphate 3-phosphatidyltransferase, mitochondrial (PGS1, Q32NB8); Phosphatidylglycerophosphatase and protein-tyrosine phosphatase 1 (PTPMT1, Q8WUK0); Cardiolipin synthase (CRLS1, Q9UJA2); Glycerol-3-phosphate acyltransferase

Genes in the diagram:
GPAM

Metabolites:
CDP-DG(a-13:0/a-21:0); Coenzyme A; Cytidine monophosphate; Cytidine triphosphate; Decanoyl-CoA; Dihydroxyacetone phosphate; Glycerol 3-phosphate; Hydrogen Ion; LysoPA(10:0/0:0); NAD; NADH; PA(10:0/13:0); PG(16:0/16:0); Phosphate; Pyrophosphate; Tridecanoyl-CoA; Water

Reactions among these elements:
1. Dihydroxyacetone phosphate + NADH => Glycerol 3-phosphate + NAD; catalyst: Glycerol-3-phosphate dehydrogenase [NAD(+)], cytoplasmic (GPD1)
2. Decanoyl-CoA + Glycerol 3-phosphate => Coenzyme A + LysoPA(10:0/0:0); catalyst: Glycerol-3-phosphate acyltransferase (GPAM), glycerol-3-phosphate acyltransferase
3. LysoPA(10:0/0:0) + Tridecanoyl-CoA => Coenzyme A + PA(10:0/13:0); catalyst: 1-Acyl-sn-glycerol-3-phosphate acyltransferase epsilon

References:
PMID 16678169, PMID 21173190, PMID 22409430, PMID 18238778